phospholipid biosynthesis CL(16:1(9Z)/14:0/14:0/18:1(9Z)) (PW001417)

Organism: Escherichia coli K-12 MG1655
Source: ECMDB

Proteins
1-acyl-sn-glycerol-3-phosphate acyltransferase (plsC, b3018, P26647); Acyl carrier protein (acpP, b1094, P0A6A8); CDP-diacylglycerol--glycerol-3-phosphate 3-phosphatidyltransferase (pgsA, b1912, P0ABF8); CDP-diacylglycerol--serine O-phosphatidyltransferase (pssA, b2585, P23830); Cardiolipin synthase (cls, b1249, P0A6H8); Cardiolipin synthase C (clsC, b1046, P75919); Glycerol-3-phosphate acyltransferase (plsB, b4041, P0A7A7); Glycerol-3-phosphate dehydrogenase [NAD(P)+] (gpsA, b3608, P0A6S7); Phosphatidate cytidylyltransferase (cdsA, b0175, P0ABG1); Phosphatidylglycerophosphatase A (pgpA, b0418, P18200); Phosphatidylglycerophosphatase B (pgpB, b1278, P0A924); Phosphatidylserine decarboxylase proenzyme (psd, b4160, P0A8K1); Putative cardiolipin synthase ybhO (ybhO, b0789, P0AA84)

Metabolites
CDP-DG(19:1(9Z)/18:1(9Z)); CL(16:1(9Z)/14:0/14:0/18:1(9Z)); Carbon dioxide; Coenzyme A; Cytidine monophosphate; Cytidine triphosphate; DG(19:1(9Z)/18:1(9Z)/0:0); Dihydroxyacetone phosphate; Ethanolamine; Glycerol; Glycerol 3-phosphate; Hydrogen ion; L-Serine; LPA(18:1(9Z)/0:0); NADP; NADPH; Octadecenoyl-CoA (N-C18:1CoA); PE(16:1(9Z)/18:1(9Z)); PG(14:0/14:0); PGP(14:0/14:0); PGP(18:1(9Z)/18:1(9Z)); PS(16:1(9Z)/18:1(9Z)); PS(19:iso/18:1(9Z)); Phosphate; Pyrophosphate; Stearoyl-CoA; Water

Reactions of these enzymes among the pathway's metabolites
1. Dihydroxyacetone phosphate + Hydrogen Ion + NADPH => NADP + Glycerol 3-phosphate; enzyme: Glycerol-3-phosphate dehydrogenase [NAD(P)+] (gpsA)
2. DG(19:1(9Z)/18:1(9Z)/0:0) + Hydrogen Ion + Cytidine triphosphate => Pyrophosphate + CDP-DG(19:1(9Z)/18:1(9Z)); enzyme: Phosphatidate cytidylyltransferase (cdsA)
3. CDP-DG(19:1(9Z)/18:1(9Z)) + Glycerol 3-phosphate => Hydrogen Ion + Cytidine monophosphate + PGP(18:1(9Z)/18:1(9Z)); enzyme: CDP-diacylglycerol--glycerol-3-phosphate 3-phosphatidyltransferase (pgsA)
4. CDP-DG(19:1(9Z)/18:1(9Z)) + Glycerol 3-phosphate => PGP(14:0/14:0) + Cytidine monophosphate + Hydrogen Ion; enzyme: CDP-diacylglycerol--glycerol-3-phosphate 3-phosphatidyltransferase (pgsA)
5. PGP(14:0/14:0) + Water => PG(14:0/14:0) + Phosphate; enzyme: Phosphatidylglycerophosphatase A (pgpA), Phosphatidylglycerophosphatase B (pgpB)
6. PS(16:1(9Z)/18:1(9Z)) + Hydrogen Ion => PE(16:1(9Z)/18:1(9Z)) + Carbon dioxide; enzyme: Phosphatidylserine decarboxylase proenzyme (psd)
7. PG(14:0/14:0) + PE(16:1(9Z)/18:1(9Z)) => CL(16:1(9Z)/14:0/14:0/18:1(9Z)) + Ethanolamine; enzyme: Cardiolipin synthase C (clsC)